One subsystem of AAA028A23 (celawson87/reverseEcology), a genome-scale metabolic model of an organism or community that the file does not name: 24 reactions and 40 genes.
The model file names no subsystems; reactions are grouped by the subsystem or pathway that their identifiers have in BiGG, VMH, KEGG or MetaCyc, so a group may be only a fragment of its pathway.

1. L-Valine-ABC transport, EC 3.6.3.22
   H2O [cytosol] + ATP [cytosol] + L-Valine [extracellular] -> ADP [cytosol] + Phosphate [cytosol] + H+ [cytosol] + L-Valine [cytosol]
   Genes: AAA028A23_CDS_758 or (AAA028A23_CDS_756 or AAA028A23_CDS_200) or (AAA028A23_CDS_317 or AAA028A23_CDS_199) or (AAA028A23_CDS_757 or AAA028A23_CDS_201)

2. Deoxyribose transport via ABC system, EC 3.6.3.17
   H2O [cytosol] + ATP [cytosol] + Thyminose [extracellular] -> ADP [cytosol] + Phosphate [cytosol] + H+ [cytosol] + Thyminose [cytosol]
   Genes: unknown genes and AAA028A23_CDS_130 and unknown gene

3. Orthophosphate-ABC transport, EC 3.6.3.27, 3.A.1.7.-, 7.3.2.1
   H2O [cytosol] + ATP [cytosol] + Phosphate [extracellular] <-> ADP [cytosol] + 2 Phosphate [cytosol] + H+ [cytosol]
   Genes: AAA028A23_CDS_495 and AAA028A23_CDS_493 and AAA028A23_CDS_494 and AAA028A23_CDS_496

4. cytochrome oxidase bd (menaquinol-8: 2 protons)
   0.5 O2 [cytosol] + 2 H+ [cytosol] + Menaquinol 8 [cytosol] -> H2O [cytosol] + 2 H+ [extracellular] + Menaquinone 8 [cytosol]
   Genes: AAA028A23_CDS_294 or AAA028A23_CDS_293

5. NADH dehydrogenase (ubiquinone-8 & 3.5 protons), EC 1.6.5.3
   NADH [cytosol] + 4.5 H+ [cytosol] + Ubiquinone-8 [cytosol] <-> NAD [cytosol] + 3.5 H+ [extracellular] + Ubiquinol-8 [cytosol]
   Genes: AAA028A23_CDS_445 and AAA028A23_CDS_446 and AAA028A23_CDS_444 and AAA028A23_CDS_448 and AAA028A23_CDS_701 and (AAA028A23_CDS_697 or AAA028A23_CDS_442) and AAA028A23_CDS_704 and AAA028A23_CDS_443 and AAA028A23_CDS_447 and AAA028A23_CDS_700 and (AAA028A23_CDS_696 or AAA028A23_CDS_699) and AAA028A23_CDS_703 and AAA028A23_CDS_705 and AAA028A23_CDS_702

6. potassium transport out via proton antiport, EC 2.A.37.-.-
   H+ [extracellular] + K+ [cytosol] <-> H+ [cytosol] + K+ [extracellular]
   Genes: AAA028A23_CDS_836

7. cytochrome oxidase bo3 (ubiquinol-8: 2.5 protons)
   0.5 O2 [cytosol] + 2.5 H+ [cytosol] + Ubiquinol-8 [cytosol] -> H2O [cytosol] + 2.5 H+ [extracellular] + Ubiquinone-8 [cytosol]
   Genes: unknown genes and AAA028A23_CDS_293 and AAA028A23_CDS_294 and unknown gene

8. cytochrome-c oxidase (H+/e- = 2), EC 1.9.3.1
   0.5 O2 [cytosol] + 6 H+ [cytosol] + 2 Cytochrome c2+ [cytosol] <-> H2O [cytosol] + 4 H+ [extracellular] + 2 Cytochrome c3+ [cytosol]
   Genes: unknown gene and AAA028A23_CDS_291 and AAA028A23_CDS_299 and AAA028A23_CDS_300

9. L-Isoleucine-ABC transport, EC 3.6.3.22
   H2O [cytosol] + ATP [cytosol] + L-Isoleucine [extracellular] -> ADP [cytosol] + Phosphate [cytosol] + H+ [cytosol] + L-Isoleucine [cytosol]
   Genes: AAA028A23_CDS_758 or (AAA028A23_CDS_756 or AAA028A23_CDS_200) or (AAA028A23_CDS_757 or AAA028A23_CDS_201) or (AAA028A23_CDS_317 or AAA028A23_CDS_199)

10. Ammonia transport via diffusion
   NH3 [extracellular] <-> NH3 [cytosol]
   Genes: AAA028A23_CDS_582

11. L-Leucine-ABC transport, EC 3.6.3.22
   H2O [cytosol] + ATP [cytosol] + L-Leucine [extracellular] -> ADP [cytosol] + Phosphate [cytosol] + H+ [cytosol] + L-Leucine [cytosol]
   Genes: AAA028A23_CDS_758 or (AAA028A23_CDS_756 or AAA028A23_CDS_200) or (AAA028A23_CDS_757 or AAA028A23_CDS_201) or (AAA028A23_CDS_317 or AAA028A23_CDS_199)

12. Hypoxanthine ion-coupled transport
   H+ [extracellular] + HYXN [extracellular] <-> H+ [cytosol] + HYXN [cytosol]
   Genes: AAA028A23_CDS_41

13. cadmium transport out via ABC system, EC 3.6.3.3, 3.6.3.46, 3.A.3.-.-
   H2O [cytosol] + ATP [cytosol] + Cd2+ [cytosol] -> ADP [cytosol] + Phosphate [cytosol] + H+ [cytosol] + Cd2+ [extracellular]
   Genes: AAA028A23_CDS_226

14. cytosine transport in via proton symport
   H+ [extracellular] + Cytosine [extracellular] <-> H+ [cytosol] + Cytosine [cytosol]
   Genes: AAA028A23_CDS_630

15. Mercury (Hg+2) ABC transporter
   H2O [cytosol] + ATP [cytosol] + Hg2+ [cytosol] -> ADP [cytosol] + Phosphate [cytosol] + H+ [cytosol] + Hg2+ [extracellular]
   Genes: AAA028A23_CDS_226

16. Thiamine transport in via proton symport
   H+ [extracellular] + Thiamin [extracellular] <-> H+ [cytosol] + Thiamin [cytosol]
   Genes: AAA028A23_CDS_630

17. Uracil ion-coupled transport, EC 2.A.40.-.-
   H+ [extracellular] + Uracil [extracellular] <-> H+ [cytosol] + Uracil [cytosol]
   Genes: AAA028A23_CDS_630

18. D-Xylose-ABC transport
   H2O [cytosol] + ATP [cytosol] + Xylose [extracellular] -> ADP [cytosol] + Phosphate [cytosol] + H+ [cytosol] + Xylose [cytosol]
   Genes: AAA028A23_CDS_107 and unknown gene and AAA028A23_CDS_108

19. Lead (Pb+2) ABC transporter
   H2O [cytosol] + ATP [cytosol] + Pb [cytosol] -> ADP [cytosol] + Phosphate [cytosol] + H+ [cytosol] + Pb [extracellular]
   Genes: AAA028A23_CDS_226

20. allantoin transport in via proton symport
   H+ [extracellular] + Allantoin [extracellular] <-> H+ [cytosol] + Allantoin [cytosol]
   Genes: AAA028A23_CDS_630

21. D-Ribose ABC transport, EC 3.6.3.17
   H2O [cytosol] + ATP [cytosol] + D-Ribose [extracellular] -> ADP [cytosol] + Phosphate [cytosol] + H+ [cytosol] + D-Ribose [cytosol]
   Genes: unknown genes and AAA028A23_CDS_130 and unknown gene

22. D-ribose transport out via ABC system, EC 3.A.1.2.-
   H2O [cytosol] + ATP [cytosol] + D-Ribose [cytosol] -> ADP [cytosol] + Phosphate [cytosol] + H+ [cytosol] + D-Ribose [extracellular]
   Genes: unknown genes and AAA028A23_CDS_130 and unknown gene

23. Copper transport via ABC system
   H2O [cytosol] + ATP [cytosol] + Cu2+ [extracellular] -> ADP [cytosol] + Phosphate [cytosol] + Cu2+ [cytosol] + H+ [cytosol]
   Genes: AAA028A23_CDS_226

24. Copper export via ATPase, EC 3.6.3.-, 3.6.3.4, 3.A.3.-.-
   H2O [cytosol] + ATP [cytosol] + Cu2+ [cytosol] -> ADP [cytosol] + Phosphate [cytosol] + Cu2+ [extracellular] + H+ [cytosol]
   Genes: AAA028A23_CDS_226

Subsystem: Transport